Sco (Streptomyces_coelicolor-GEM): genome-scale metabolic model of Streptomyces coelicolor A3(2)
Streptomyces coelicolor-GEM_v4.0.0

The model has 2322 reactions, 1906 metabolites and 1506 genes. Metabolites by compartment: cytoplasm 1704, extracellular 202.

Subsystems (reactions, genes):
- Cell Envelope Biosynthesis: 247, 64
- Glycerophospholipid Metabolism: 226, 28
- Exchange: 216, 0
- Cofactor and Prosthetic Group Biosynthesis: 213, 172
- Alternate Carbon Metabolism: 179, 190
- Transport, Membrane: 171, 180
- Nucleotide Salvage Pathway: 108, 53
- Secondary Metabolite Biosynthesis: 71, 57
- Aromatic Compound Degradation: 69, 61
- Inorganic Ion Transport and Metabolism: 60, 70
- Membrane Lipid Metabolism: 45, 28
- Arginine and Proline Metabolism: 42, 51
- Undecylprodigiosin Biosynthesis: 42, 22
- Tyrosine, Tryptophan, and Phenylalanine Metabolism: 37, 43
- Unassigned: 34, 44
- Valine, Leucine, and Isoleucine Metabolism: 34, 39
- Cofactor Biosynthesis: 34, 38
- Threonine and Lysine Metabolism: 30, 52
- Glycolysis/Gluconeogenesis: 26, 57
- Methionine Metabolism: 24, 24
- Calcium-Dependent Antibiotics Biosynthesis: 22, 23
- Purine and Pyrimidine Biosynthesis: 21, 23
- Oxidative Phosphorylation: 20, 89
- Pentose Phosphate Pathway: 20, 29
- tRNA Charging: 20, 26
- Actinorhodin Biosynthesis: 19, 14
- Nitrogen Metabolism: 19, 40
- Histidine Metabolism: 18, 18
- Glutamate Metabolism: 14, 20
- Citric Acid Cycle: 13, 30
- Alanine and Aspartate Metabolism: 11, 28
- Cysteine Metabolism: 11, 20
- Murein Recycling: 11, 6
- Teichoic Acid Biosynthesis: 11, 9
- Murein Biosynthesis: 10, 10
- Pyruvate Metabolism: 10, 17
- Glyoxylate Metabolism: 9, 12
- Purine and Pyrimidine Metabolism: 9, 7
- Anaplerotic Reactions: 8, 9
- Folate Metabolism: 8, 14
- Glycine and Serine Metabolism: 8, 13
- Inositol Phosphate Metabolism: 8, 10
- Arginine and proline metabolism: 8, 7
- Exchange and demand reactions: 8, 0
- Benzoate Metabolism: 6, 8
- Propanoate Metabolism: 6, 12
- Secondary Metabolite Degradation: 6, 6
- Inorganic Ion Transort and Metabolism: 5, 15
- Aromatic Compounds Biosynthesis: 5, 6
- Ectoine Biosynthesis: 4, 5
- Germicidin Biosynthesis: 4, 1
- Aldehyde Degradation: 4, 5
- Other Amino Acid Metabolism: 4, 6
- Butanoate Metabolism: 3, 5
- L-histidine degradation VI: 3, 0
- Polyamine Biosynthesis: 2, 2
- Polymer Degradation: 2, 1
- Reactions with no subsystem: 2, 1
- Cysteine and Metabolism: 2, 3
- Galactose Metabolism: 2, 2
- Glycine and serine metabolism: 2, 3
- Butanoate metabolism: 2, 1
- NADH repair: 2, 0
- carbon tetrachloride degradation II: 2, 0
- pyruvate fermentation to (S)-acetoin;pyruvate fermentation to (R)-acetoin I: 2, 0
- nicotine degradation I (pyridine pathway): 2, 0
- L-rhamnose degradation I: 1, 0
- spermine and spermidine degradation II;putrescine degradation IV: 1, 0
- dTDP-beta-L-digitoxose biosynthesis;dTDP-D-forosamine biosynthesis;dTDP-D-olivose, dTDP-D-oliose and dTDP-D-mycarose biosynthesis;dTDP-L-olivose biosynthesis;dTDP-L-megosamine biosynthesis;dTDP-beta-L-4-epi-vancosamine biosynthesis: 1, 0
- L-ascorbate degradation III;L-ascorbate degradation II (bacterial, aerobic);L-ascorbate degradation V: 1, 0
- hopanoid biosynthesis (bacteria): 1, 0
- reactive oxygen species degradation;ethylene biosynthesis III (microbes): 1, 0
- 3,6-anhydro-alpha-L-galactopyranose degradation: 1, 0
- betalamic acid biosynthesis: 1, 0
- choline degradation IV;glycine betaine biosynthesis III (plants): 1, 0
- formaldehyde assimilation I (serine pathway): 1, 0
- D-serine degradation;L-tryptophan degradation II (via pyruvate);purine nucleobases degradation II (anaerobic);L-cysteine degradation II;glycine betaine degradation I;L-serine degradation: 1, 0
- geraniol and geranial biosynthesis;geraniol and nerol degradation: 1, 0
- uracil degradation III;cyanate degradation: 1, 0
- flaviolin dimer and mompain biosynthesis: 1, 0
- NAD biosynthesis from 2-amino-3-carboxymuconate semialdehyde: 1, 0
- formaldehyde oxidation II (glutathione-dependent): 1, 0
- formaldehyde oxidation III (mycothiol-dependent): 1, 0
- L-lysine biosynthesis III: 1, 0
- L-tryptophan degradation XI (mammalian, via kynurenine): 1, 0
- galactitol degradation: 1, 0
- mannitol degradation II: 1, 0
- L-arabinose degradation IV;L-arabinose degradation III: 1, 0
- ethylene biosynthesis III (microbes): 1, 0
- mannitol cycle;D-sorbitol degradation I: 1, 0
- cinnamate and 3-hydroxycinnamate degradation to 2-oxopent-4-enoate;3-phenylpropanoate and 3-(3-hydroxyphenyl)propanoate degradation to 2-oxopent-4-enoate: 1, 0
- D-glucuronate degradation II: 1, 0

Biomass reaction S. coelicolor biomass objective function - with 75.7 GAM estimate: 0.00266 Coenzyme A + 0.00274 Nicotinamide adenine dinucleotide phosphate - reduced + 0.002744 Nicotinamide adenine dinucleotide phosphate + 71.6244 H2O + 0.003062 Nicotinamide adenine dinucleotide - reduced + 0.003066 Nicotinamide adenine dinucleotide + 0.60978 L-Alanine + 0.012379 Ammonium + 0.25085 L-Glutamate + 0.18343 L-Asparagine + 0.18599 L-Aspartate + 75.8105 ATP + 0.1418 L-Glutamine + 0.00258 Menaquinol 9 + 0.087643 Trehalose + 0.166453 UDPgalactose + 0.10035 GTP + 0.005085 S-Adenosyl-L-methionine + 0.022527 Putrescine + 0.55317 Glycine + 0.37332 L-Proline + 0.019494 1,5-Diaminopentane + 0.10195 L-Arginine + 0.002592 Flavin adenine dinucleotide oxidized + 0.004431 5-Methyltetrahydrofolate + 0.004581 5,6,7,8-Tetrahydrofolate + 0.21339 L-Serine + 0.26691 L-Threonine + 0.03275 L-Tryptophan + 0.17554 UTP + 0.083227 UDP-N-acetyl-D-glucosamine + 0.002198 Undecaprenyl diphosphate + 0.001286 Adenosylcobalamin + 0.008287 Pyridoxal 5'-phosphate + 0.008349 Biotin + 0.000674 Cu2+ + 0.001282 bis-molybdopterin guanine dinucleotide + 0.011698 [2Fe-2S] iron-sulfur cluster + 0.12059 L-Methionine + 0.08069 L-Cysteine + 2.4e-05 Co2+ + 0.006388 Fe2+ + 0.003306 Protoheme + 0.007428 Fe3+ + 0.005849 [4Fe-4S] iron-sulfur cluster + 0.005397 Riboflavin + 0.002427 Heme O + 0.002387 Heme A + 0.13226 CTP + 0.010787 lipoate (protein bound) + 7e-06 Molybdate + 0.00235 molybdopterin guanine dinucleotide + 0.00446 5,10-Methylenetetrahydrofolate + 0.004185 mycothiol (reduced) + 0.002236 Siroheme + 0.00481 Thiamine diphosphate + 0.06539 L-Tyrosine + 0.004126 Sulfate + 0.07991 L-Histidine + 0.24831 L-Isoleucine + 0.13981 L-Leucine + 0.0708 L-Lysine + 0.13521 L-Phenylalanine + 0.22152 L-Valine + 0.016297 dATP + 0.042326 dCTP + 0.016297 dGTP + 0.042326 dTTP + 0.000213 cardiolipin (isotetratetradecanoyl, iso-C14:0) + 0.00061 cardiolipin (isotetrapentadecanoyl, iso-C15:0) + 0.001055 cardiolipin (ante-isotetrapentadecanoyl, ante-iso-C15:0) + 0.001238 cardiolipin (isotetrahexadecanoyl, iso-C16:0) + 0.000451 cardiolipin (isotetraheptadecanoyl, iso-C17:0) + 0.00097 cardiolipin (ante-isotetraheptadecanoyl, ante-iso-C17:0) + 9.8e-05 cardiolipin (tetratetradecanoyl, n-C14:0) + 6.1e-05 cardiolipin (tetrapentadecanoyl, n-C15:0) + 0.000287 cardiolipin (tetrahexadec-9-enoyl, n-C16:1) + 0.001116 cardiolipin (tetrahexadecanoyl, n-C16:0) + 0.000764 phosphatidylethanolamine (diisotetradecanoyl, iso-C14:0) + 0.002184 phosphatidylethanolamine (diisopentadecanoyl, iso-C15:0) + 0.003778 phosphatidylethanolamine (diante-isopentadecanoyl, ante-iso-C15:0) + 0.004433 phosphatidylethanolamine (diisohexadecanoyl, iso-C16:0) + 0.001616 phosphatidylethanolamine (diisoheptadecanoyl, iso-C17:0) + 0.003472 phosphatidylethanolamine (diante-isoheptadecanoyl, ante-iso-C17:0) + 0.000349 phosphatidylethanolamine (ditetradecanoyl, n-C14:0) + 0.000218 phosphatidylethanolamine (dipentadecanoyl, n-C15:0) + 0.001026 phosphatidylethanolamine (dihexadec-9enoyl, n-C16:1) + 0.003997 phosphatidylethanolamine (dihexadecanoyl, n-C16:0) + 5.9e-05 phosphatidylinositol (diisotetradecanoyl, iso-C14:0) + 0.000169 phosphatidylinositol (diisopentadecanoyl, iso-C15:0) + 0.000293 phosphatidylinositol (diante-isopentadecanoyl, ante-iso-C15:0) + 0.000344 phosphatidylinositol (diisohexadecanoyl, iso-C16:0) + 0.000125 phosphatidylinositol (diisoheptadecanoyl, iso-C17:0) + 0.000269 phosphatidylinositol (diante-isoheptadecanoyl, ante-iso-C17:0) + 2.7e-05 phosphatidylinositol (ditetradecanoyl, n-C14:0) + 1.7e-05 phosphatidylinositol (dipentadecanoyl, n-C15:0) + 8e-05 phosphatidylinositol (dihexadec-9enoyl, n-C16:1) + 0.00031 phosphatidylinositol (dihexadecanoyl, n-C16:0) + 0.000149 1,2-diisotetradecanoyl-sn-glycerol 3-phosphate + 0.000425 1,2-diisopentadecanoyl-sn-glycerol 3-phosphate + 0.000735 1,2-diante-isopentadecanoyl-sn-glycerol 3-phosphate + 0.000863 1,2-diisohexadecanoyl-sn-glycerol 3-phosphate + 0.000314 1,2-diisoheptadecanoyl-sn-glycerol 3-phosphate + 0.000676 1,2-diante-isoheptadecanoyl-sn-glycerol 3-phosphate + 6.8e-05 1,2-ditetradecanoyl-sn-glycerol 3-phosphate + 4.2e-05 1,2-dipentadecanoyl-sn-glycerol 3-phosphate + 0.0002 1,2-dihexadec-9-enoyl-sn-glycerol 3-phosphate + 0.000778 1,2-dihexadecanoyl-sn-glycerol 3-phosphate + 0.000796 Triacylglycerol (triisotetradecanoyl, iso-C14:0) + 0.002273 Triacylglycerol (triisopentadecanoyl, iso-C15:0) + 0.003933 Triacylglycerol (triante-isopentadecanoyl, ante-iso-C15:0) + 0.004614 Triacylglycerol (triisohexadecanoyl, iso-C16:0) + 0.001682 Triacylglycerol (triisoheptadecanoyl, iso-C17:0) + 0.003614 Triacylglycerol (triante-isoheptadecanoyl, ante-iso-C17:0) + 0.000364 Triacylglycerol (tritetradecanoyl, n-C14:0) + 0.000227 Triacylglycerol (tripentadecanoyl, n-C15:0) + 0.001068 Triacylglycerol (trihexadec-9-enoyl, n-C16:1) + 0.00416 Triacylglycerol (trihexadecanoyl, n-C16:0) + 0.030136 two disacharide linked murein units, tetrapeptide corsslinked tetrapeptide (A2pm->D-ala) (middle of chain) + 0.02984 two linked disacharide tetrapeptide murein units (uncrosslinked, middle of chain) + 0.003536 glycerol teichoic acid (n=25), unlinked, unsubstituted + 0.003536 glycerol teichoic acid (n=25), unlinked, D-ala substituted + 0.003536 glycerol teichoic acid (n=25), unlinked, glucose substituted + 0.154187 Glycogen + 0.004309 10-Formyltetrahydrofolate + 0.013699 Spermidine + 0.009842 Spermine + 0.004952 Calcium + 0.004952 Chloride + 0.000658 Mn2+ + 0.008253 magnesium + 0.000307 nickel + 0.18569 potassium + 0.000324 Zinc => 76.5855 H+ + 0.635847 Diphosphate + 75.7 ADP + 75.7 Phosphate + 0.24968 UDP